One subsystem of Arabidopsis_thaliana_SEED_model (SysBioInra/RBApy), a genome-scale metabolic model of Arabidopsis thaliana: 5 reactions and 18 genes.
The model file names no subsystems; reactions are grouped by the subsystem or pathway that their identifiers have in BiGG, VMH, KEGG or MetaCyc, so a group may be only a fragment of its pathway.

1. acyl coa transferase (c18:1(c9)), EC 6.2.1.3
   ATP + CoA + Oleate -> PPi + AMP + H+ + cis-octadec-9-enoyl-coa  (endoplasmic_Reticulum_0)
   Genes: AT4G11030 [AT4G11030.1] or LACS2 [AT1G49430.1] or LACS8 [AT2G04350.1] or LACS1 [AT2G47240.1] or LACS3 [AT1G64400.1] or LACS4 [AT4G23850.1] or LACS9 [AT1G77590.1] or LACS6 [AT3G05970.1] or LACS7 [AT5G27600.1]

2. acyl coa transferase (c18:1(c9)), EC 6.2.1.3
   ATP + CoA + Oleate -> PPi + AMP + H+ + cis-octadec-9-enoyl-coa  (peroxisome_0)
   Genes: AT4G11030 [AT4G11030.1] or LACS2 [AT1G49430.1] or LACS8 [AT2G04350.1] or LACS1 [AT2G47240.1] or LACS3 [AT1G64400.1] or LACS4 [AT4G23850.1] or LACS9 [AT1G77590.1] or LACS6 [AT3G05970.1] or LACS7 [AT5G27600.1]

3. RXN-7903, EC 1.14.19.2
   O2 + Stearoyl-[acyl-carrier protein] + Reduced-ferredoxins <-> 2 H2O + O-(S-(9Z)-octadecenoylpantetheine-4'-phosphoryl)-L-serine residue + Oxidized-ferredoxins  (stroma_0)
   Genes: AT3G02630 [AT3G02630.1] or AT5G16240 [AT5G16240.1] or SSI2 [AT2G43710.2] or AT5G16230 [AT5G16230.1] or AT3G02620 [AT3G02620.1] or AT3G02610 [AT3G02610.1]

4. oleoyl acyl carrier protein hydrolase d0, EC 3.1.2.14
   H2O + H+ + O-(S-(9Z)-octadecenoylpantetheine-4'-phosphoryl)-L-serine residue <-> Oleate + ACP  (stroma_0)
   Genes: AT4G13050 [AT4G13050.1] or FATB [AT1G08510.1] or FaTA [AT3G25110.1]

5. acyl coa transferase (c18:1(c9)), EC 6.2.1.3
   ATP + CoA + Oleate -> PPi + AMP + H+ + cis-octadec-9-enoyl-coa  (stroma_0)
   Genes: AT4G11030 [AT4G11030.1] or LACS2 [AT1G49430.1] or LACS8 [AT2G04350.1] or LACS1 [AT2G47240.1] or LACS3 [AT1G64400.1] or LACS4 [AT4G23850.1] or LACS9 [AT1G77590.1] or LACS6 [AT3G05970.1] or LACS7 [AT5G27600.1]

Subsystem: oleate biosynthesis I (plants)